1206745.3 (emmamglass/PATHGENN): Transport
Organism: Helicobacter cinaedi CCUG 18818 = ATCC BAA-847
33 reactions.
The model file names no subsystems; reactions are grouped by the subsystem or pathway that their identifiers have in BiGG, VMH, KEGG or MetaCyc, so a group may be only a fragment of its pathway.

1. Folate Transport (Plasma Membrane)
   Folate [extracellular] → Folate [cytosol]

2. Pantothenate transport via diffusion (extracellular to periplasm)
   PAN [extracellular] → PAN [cytosol]

3. L-leucine transport via diffusion (extracellular to periplasm)
   L-Leucine [extracellular] → L-Leucine [cytosol]

4. L-threonine transport via diffusion (extracellular to periplasm)
   L-Threonine [extracellular] → L-Threonine [cytosol]

5. phosphate transport via diffusion (extracellular to periplasm)
   Phosphate [extracellular] → Phosphate [cytosol]

6. calcium (Ca+2) transport via diffusion (extracellular to periplasm)
   Ca2+ [extracellular] → Ca2+ [cytosol]

7. Potassium uptake, EC 1.A.1.-.-
   K+ [extracellular] → K+ [cytosol]

8. magnesium transport in/out via permease (no H+), EC 1.A.35.-.-
   Mg [extracellular] → Mg [cytosol]

9. L-histidine transport via diffusion (extracellular to periplasm)
   L-Histidine [extracellular] → L-Histidine [cytosol]

10. L-lysine transport via diffusion (extracellular to periplasm)
   L-Lysine [extracellular] → L-Lysine [cytosol]

11. Nicotinamide Transport
   Nicotinamide [extracellular] → Nicotinamide [cytosol]

12. L-isoleucine transport via diffusion (extracellular to periplasm)
   L-Isoleucine [extracellular] → L-Isoleucine [cytosol]

13. chloride (Cl-1) transport via diffusion (extracellular to periplasm)
   Cl- [extracellular] → Cl- [cytosol]

14. -
   L-Glutamate [extracellular] + L-Proline [extracellular] → L-Glutamate [cytosol] + L-Proline [cytosol]

15. Riboflavin permease
   Riboflavin [extracellular] → Riboflavin [cytosol]

16. cobalt (Co+2) transport via diffusion (extracellular to periplasm)
   Co2+ [extracellular] → Co2+ [cytosol]

17. L-methionine transport via diffusion (extracellular to periplasm)
   L-Methionine [extracellular] → L-Methionine [cytosol]

18. L-cysteine transport via diffusion (extracellular to periplasm)
   L-Cysteine [extracellular] → L-Cysteine [cytosol]

19. TRANS-RXN0-240.cp
   BIOT [extracellular] → BIOT [cytosol]

20. tryptophan uptake
   L-Tryptophan [extracellular] → L-Tryptophan [cytosol]

21. L-arginine transport via diffusion (extracellular to periplasm)
   L-Arginine [extracellular] → L-Arginine [cytosol]

22. Vitamin B6 Transport (Plasma Membrane)
   Pyridoxol [extracellular] → Pyridoxol [cytosol]

23. Trans-Rxnbwi-115362.Ce.Maizeexp.Val_Val
   L-Valine [extracellular] → L-Valine [cytosol]

24. manganese transport in via permease (no H+)
   Mn2+ [extracellular] → Mn2+ [cytosol]

25. L-tyrosine transport via diffusion (extracellular to periplasm)
   L-Tyrosine [extracellular] → L-Tyrosine [cytosol]

26. Aspartate:Na+ symporter
   L-Aspartate [extracellular] + Na+ [extracellular] → L-Aspartate [cytosol] + Na+ [cytosol]

27. glycine transport in via sodium symport (periplasm)
   Glycine [extracellular] + Na+ [extracellular] → Glycine [cytosol] + Na+ [cytosol]

28. D-Glucose Transport Via Pep:Pyr Pts
   D-Glucose [extracellular] + Phosphoenolpyruvate [cytosol] → Pyruvate [cytosol] + D-glucose-6-phosphate [cytosol]

29. L-serine via sodium symport (periplasm)
   L-Serine [extracellular] + Na+ [extracellular] → L-Serine [cytosol] + Na+ [cytosol]

30. cytosine transport via diffusion (extracellular to periplasm)
   Cytosine [extracellular] → Cytosine [cytosol]

31. Na+ Glutamine symporter
   L-Glutamine [extracellular] + Na+ [extracellular] → L-Glutamine [cytosol] + Na+ [cytosol]

32. Asparagine/Na+ symporter
   L-Asparagine [extracellular] + Na+ [extracellular] → L-Asparagine [cytosol] + Na+ [cytosol]

33. L-phenylalanine transport via diffusion (extracellular to periplasm)
   L-Phenylalanine [extracellular] → L-Phenylalanine [cytosol]